One subsystem of Path2Models BMID000000141158, a genome-scale metabolic model of Lactobacillus gasseri (strain ATCC 33323 / DSM 20243): 1 reaction and 1 gene.
The model assigns no subsystems; reactions are grouped by the KEGG pathway of their KEGG reaction, so a group may be only a fragment of its pathway. Arrows are two-way because the pipeline did not curate directions.

1. butanoyl-CoA:acetyl-CoA C-butanoyltransferase, EC 2.3.1.155, 2.3.1.16, 2.3.1.9
   CoA + 3-oxohexanoyl-CoA ⇌ acetyl-CoA(4-) + butanoyl-CoA  (intracellular)
   Genes: LGAS_RS06750 [LGAS_1374]

Subsystem: Fatty acid elongation